Fluorobenzoate degradation - Rhizobium sp. WYJ-E13
KEGG pathway rhiw00364
Organism: Rhizobium sp. WYJ-E13 (Prokaryotes > Bacteria > Alphaproteobacteria > Rhizobium)
Derived from the reference map by orthology, which does not show that the pathway is active here.
Class: Metabolism > Xenobiotics biodegradation and metabolism

Reactions
  2-Bromomaleylacetate => 2-Maleylacetate. 2-Bromomaleylacetate + NADH + H+ <=> 2-Maleylacetate + NAD+ + Bromide (R07781, EC 1.3.1.32). Catalysed by maleylacetate reductase: KQ933_22540.
  Bromoxynil => 3,5-Dibromo-4-hydroxybenzamide. Bromoxynil + H2O <=> 3,5-Dibromo-4-hydroxybenzamide (R07780, EC 4.2.1.84). Catalysed by nitrile hydratase subunit alpha: nthA (KQ933_12285); nitrile hydratase subunit beta: nthB (KQ933_12280).
  3-Fluorocatechol => 2-Fluoro-cis,cis-muconate. 3-Fluorocatechol + Oxygen <=> 2-Fluoro-cis,cis-muconate (R08114, EC 1.13.11.1). Catalysed by catechol 1,2-dioxygenase: KQ933_22435.
  5-Fluoromuconolactone => 2-Maleylacetate. 5-Fluoromuconolactone + H2O <=> 2-Maleylacetate + Hydrofluoric acid (R08120, EC 3.1.1.45). Catalysed by carboxymethylenebutenolidase: KQ933_01855, KQ933_22795.
  4-Fluorocatechol => 3-Fluoro-cis,cis-muconate. 4-Fluorocatechol + Oxygen <=> 3-Fluoro-cis,cis-muconate (R08115, EC 1.13.11.1). Catalysed by catechol 1,2-dioxygenase: KQ933_22435.
  4-Fluoromuconolactone => 2-Maleylacetate. 4-Fluoromuconolactone + H2O <=> 2-Maleylacetate + Hydrofluoric acid (R08121, EC 3.1.1.45). Catalysed by carboxymethylenebutenolidase: KQ933_01855, KQ933_22795.
